One subsystem of AGORA2 Escherichia coli O103H2 str CVM9450, a genome-scale metabolic model of Escherichia coli O103H2 str CVM9450, version 2.01: 25 reactions and 22 genes.

reaction | equation | compartment | EC | gene rule | PMID
S-Adenosyl-L-methionine:zymosterol C-methyltransferase | S-Adenosyl-L-methionine + zymosterol <-> S-Adenosyl-L-homocysteine + Fecosterol + H+ | cytosol | - | BD93_RS25275 or WP_000816232.1 | -
S-Adenosyl-L-methionine: Cycloartenol Methyltransferase | S-Adenosyl-L-methionine + Cycloartenol <-> 24-Methylenecycloartanol + S-Adenosyl-L-homocysteine + H+ | cytosol | - | WP_000816232.1 or BD93_RS25275 | -
S-Adenosyl-L-methionine:cytochrome-c-L-lysine N6-methyltransferase | Protein N6,N6-dimethyl-L-lysine + S-Adenosyl-L-methionine <-> Protein N6,N6,N6-trimethyl-L-lysine + S-Adenosyl-L-homocysteine | cytosol | - | BD93_RS12195 | -
S-Adenosyl-L-methionine:calmodulin-L-lysine N6-methyltransferase | S-Adenosyl-L-methionine + Calmodulin L-lysine <-> S-Adenosyl-L-homocysteine + Calmodulin N6-methyl-L-lysine + H+ | cytosol | - | BD93_RS12195 | -
S-adenosyl-L-methionine:16-methoxy-2,3-dihydro-3-hydroxytabersonine N-methyltransferase | 16-Methoxy-2,3-dihydro-3-hydroxytabersonine + S-Adenosyl-L-methionine <-> S-Adenosyl-L-homocysteine + Deacetoxyvindoline + H+ | cytosol | - | BD93_RS07440 or WP_000805455.1 | -
S-Adenosyl-L-methionine:5,7,4-trihydroxyflavone 4-O-methyltransferase | S-Adenosyl-L-methionine + Apigenin <-> Acacetin + S-Adenosyl-L-homocysteine + H+ | cytosol | - | BD93_RS17890 or WP_000098911.1 | -
Malonyl-CoA:flavonol-3-O-beta-D-glucoside malonyltransferase | Flavonol 3-O-D-glucoside + Malonyl-CoA <-> CoA + Flavonol 3-O-(6-O-malonyl-beta-D-glucoside) | cytosol | - | WP_000430546.1 | -
malonyl-CoA:flavonol-3-O-beta-D-glucoside 6-O-malonyltransferase | Isotrifoliin + Malonyl-CoA <-> CoA + Quercetin 3-O-malonylglucoside | cytosol | - | WP_000430546.1 | -
hydroxycinnamoyl-CoA:anthocyanidin 3,5-diglucoside 5-O-glucoside-6-O-hydroxycinnamoyltransferase | Caffeoyl-CoA + Pelargonidin 3,5-di-beta-D-glucoside <-> CoA + H+ + Pelargonidin 3-glucoside 5-caffeoylglucoside | cytosol | - | BD93_RS03515 | -
hydroxycinnamoyl-CoA:anthocyanidin 3,5-diglucoside 5-O-glucoside-6-O-hydroxycinnamoyltransferase | Caffeoyl-CoA + Delphinidin 3,5-diglucoside <-> CoA + Delphinidin 3-glucoside 5-caffoyl-glucoside + H+ | cytosol | - | BD93_RS03515 | -
hydroxycinnamoyl-CoA:anthocyanidin 3,5-diglucoside 5-O-glucoside-6-O-hydroxycinnamoyltransferase | 4-coumaroyl-CoA(4-) + Pelargonidin 3,5-di-beta-D-glucoside <-> Pelargonidin 3-O-beta-D-glucoside 5-O-(6-coumaroyl-beta-D-glucoside) + CoA | cytosol | - | BD93_RS03515 | -
hydroxycinnamoyl-CoA:anthocyanidin 3,5-diglucoside 5-O-glucoside-6-O-hydroxycinnamoyltransferase | 4-coumaroyl-CoA(4-) + Delphinidin 3,5-diglucoside <-> Delphinidin 3-O-beta-D-glucoside 5-O-(6-coumaroyl-beta-D-glucoside) + CoA | cytosol | - | BD93_RS03515 | -
hydroxycinnamoyl-CoA:anthocyanidin 3,5-diglucoside 5-O-glucoside-6-O-hydroxycinnamoyltransferase | Caffeoyl-CoA + Cyanin <-> Cyanidin 3-glucoside 5-caffeoylglucoside + CoA + H+ | cytosol | - | BD93_RS03515 | -
hydroxycinnamoyl-CoA:anthocyanidin 3,5-diglucoside 5-O-glucoside-6-O-hydroxycinnamoyltransferase | 4-coumaroyl-CoA(4-) + Cyanin <-> Cyanidin 3-O-beta-D-glucoside 5-O-(6-coumaroyl-beta-D-glucoside) + CoA | cytosol | - | BD93_RS03515 | -
Kievitone-hydrate hydro-lyase | Kievitone hydrate <-> H2O + Kievitone | cytosol | - | BD93_RS05905 | -
4-Methylumbelliferyl-acetate acylhydrolase | 4-Methylumbelliferyl acetate + H2O <-> Acetate + H+ + Hymecromone | cytosol | - | BD93_RS24435 or WP_000801832.1 | -
Malonyl-CoA:anthranilate N-malonyltransferase | anthranilate + Malonyl-CoA <-> CoA + N-Malonylanthranilate | cytosol | - | WP_001186650.1 or BD93_RS14275 | -
(R)-mandelate:NAD+ 2-oxidoreductase | NAD+ + (R)-Mandelate <-> Benzoylformate + H+ + NADH | cytosol | - | BD93_RS08910 or WP_001289165.1 or WP_000799956.1 | -
quercetin:oxygen 2,3-oxidoreductase (decyclizing) | O2 + Quercetin <-> 2-Protocatechoylphloroglucinolcarboxylate + carbon monoxide | cytosol | - | WP_000639811.1 | -
(R)-(+)-Citronellal:NAD+ Oxidoreductase | H2O + NAD+ + (R)-(+)-Citronellal <-> Citronellate + 2 H+ + NADH | cytosol | - | WP_000799956.1 or WP_001289165.1 or BD93_RS08910 | -
(S)-(-)-Citronellal:NAD+ Oxidoreductase | H2O + NAD+ + (S)-3,7-Dimethyloct-6-enal <-> Citronellate + 2 H+ + NADH | cytosol | - | WP_001289165.1 or WP_000799956.1 or BD93_RS08910 | -
thiomorpholine-3-carboxylate:NADP+ 5,6-oxidoreductase | NADP+ + Thiomorpholine 3-carboxylate <-> 3,4-Dehydrothiomorpholine-3-carboxylate + H+ + NADPH | cytosol | - | WP_001028095.1 or BD93_RS13505 | -
thiomorpholine-3-carboxylate:NAD+ 5,6-oxidoreductase | NAD+ + Thiomorpholine 3-carboxylate <-> 3,4-Dehydrothiomorpholine-3-carboxylate + H+ + NADH | cytosol | - | WP_001028095.1 or BD93_RS13505 | -
violaxanthin-neoxanthin isomerase (epoxide-opening) | Violaxanthin <-> Neoxanthin | cytosol | - | BD93_RS07885 or BD93_RS05605 | -
violaxanthin-neoxanthin isomerase (epoxide-opening) | 9-cis-Neoxanthin <-> 9-cis-Violaxanthin | cytosol | - | BD93_RS05605 or BD93_RS07885 | -

Subsystem: Flavonoid, isoflavonoid, and polyphenol metabolism